KBase model GCF_000576555.1: Citric Acid Cycle
Organism: Hymenobacter swuensis DY53
3 reactions and 3 genes.
The model file names no subsystems; reactions are grouped by the subsystem or pathway that their identifiers have in BiGG, VMH, KEGG or MetaCyc, so a group may be only a fragment of its pathway.

- Fumarate + 2-Demethylmenaquinol 8 <-> Succinate + 2-Demethylmenaquinone 8 in the cytosol. fumarate reductase (EC 1.3.99.1), encoded by HSW_RS07285 or (HSW_RS07280 and HSW_RS07285).
- Fumarate + Menaquinol 8 <-> Succinate + Menaquinone 8 in the cytosol. fumarate reductase (EC 1.3.99.1), encoded by HSW_RS07285 or (HSW_RS07280 and HSW_RS07285).
- L-Malate + Menaquinone 8 -> Oxaloacetate + Menaquinol 8 in the cytosol. Malate dehydrogenase (menaquinone 8 as acceptor) (EC 1.1.99.16), encoded by HSW_RS08250.

Genes: HSW_RS07285, HSW_RS07280, HSW_RS08250